Pathway: Biosynthesis of secondary metabolites - Staphylococcus aureus USA300-ISMMS1 (MRSA) (part 2 of 2)
KEGG pathway saui01110
Organism: Staphylococcus aureus USA300-ISMMS1 (MRSA) (Prokaryotes > Bacteria > Bacilli > Staphylococcus)
Derived from the reference map by orthology, which does not show that the pathway is active here.

## Further reactions
  trans,trans-Farnesyl diphosphate <=> all-trans-Heptaprenyl diphosphate. trans,trans-Farnesyl diphosphate + 4 Isopentenyl diphosphate <=> all-trans-Heptaprenyl diphosphate + 4 Diphosphate (R09247, EC 2.5.1.30). Catalysed by heptaprenyl diphosphate synthase component 1: AZ30_07190; heptaprenyl diphosphate synthase component 2: AZ30_07180.
  Acyl-carrier protein + Malonyl-CoA <=> Malonyl-[acyl-carrier protein]. Malonyl-CoA + Acyl-carrier protein <=> CoA + Malonyl-[acyl-carrier protein] (R01626, EC 2.3.1.39). Catalysed by [acyl-carrier-protein] S-malonyltransferase: AZ30_05910.
  Acetyl-CoA <=> Malonyl-CoA. ATP + Acetyl-CoA + HCO3- <=> ADP + Orthophosphate + Malonyl-CoA (R00742, EC 6.4.1.2). Catalysed by acetyl-CoA carboxylase, biotin carboxylase subunit: AZ30_07785, AZ30_08175; acetyl-CoA carboxylase carboxyl transferase subunit alpha: AZ30_08610; acetyl-CoA carboxylase carboxyl transferase subunit beta: AZ30_08615; acetyl-CoA carboxylase biotin carboxyl carrier protein: AZ30_07790, AZ30_08180.
  Acetaldehyde <=> Acetate. Acetaldehyde + NAD+ + H2O <=> Acetate + NADH + H+ (R00710, EC 1.2.1.3). Catalysed by aldehyde dehydrogenase (NAD+): AZ30_00875, AZ30_11205.
  Acetate <=> Acetyl-CoA. ATP + Acetate + CoA <=> AMP + Diphosphate + Acetyl-CoA (R00235, EC 6.2.1.1). Catalysed by acetyl-CoA synthetase: AZ30_08770, AZ30_13645.
  Propanoyl-CoA + Acetyl-CoA <=> 2-Methylacetoacetyl-CoA. Propanoyl-CoA + Acetyl-CoA <=> CoA + 2-Methylacetoacetyl-CoA (R00927, EC 2.3.1.16). Catalysed by acetyl-CoA acyltransferase: AZ30_01160.
  Malonyl-CoA <=> Dodecanoyl-[acyl-carrier protein]. Malonyl-CoA + Acetyl-CoA <=> Dodecanoyl-[acyl-carrier protein] (R11671). Catalysed by 3-oxoacyl-[acyl-carrier protein] reductase: AZ30_05915, AZ30_06165; enoyl-[acyl-carrier protein] reductase I: AZ30_04805; [acyl-carrier-protein] S-malonyltransferase: AZ30_05910.
  Oxaloacetate <=> Phosphoenolpyruvate. ATP + Oxaloacetate <=> ADP + Phosphoenolpyruvate + CO2 (R00341, EC 4.1.1.49). Catalysed by phosphoenolpyruvate carboxykinase (ATP): AZ30_09055.
  Phosphoenolpyruvate + Glycerone <=> Pyruvate + Glycerone phosphate (R01012, EC 2.7.1.121). Catalysed by phosphoenolpyruvate---glycerone phosphotransferase subunit DhaK: AZ30_03400.
  sn-Glycerol 1-phosphate <=> Heptaprenylglyceryl phosphate. sn-Glycerol 1-phosphate + all-trans-Heptaprenyl diphosphate <=> Heptaprenylglyceryl phosphate + Diphosphate (R12699, EC 2.5.1.-). Catalysed by heptaprenylglyceryl phosphate synthase: AZ30_10160.
  Heptaprenylglycerol <=> Diacetylheptaprenylglycerol. Heptaprenylglycerol + 2 Acetyl-CoA <=> Diacetylheptaprenylglycerol + 2 CoA (R12701, EC 2.3.1.-). Catalysed by heptaprenylglycerol acetyltransferase: AZ30_03955.
  Pyruvate <=> Phosphoenolpyruvate. ATP + Pyruvate <=> ADP + Phosphoenolpyruvate (R00200, EC 2.7.1.40). Catalysed by pyruvate kinase: AZ30_08600.
  Pyruvate <=> Acetyl-CoA. Pyruvate + CoA + NAD+ <=> Acetyl-CoA + CO2 + NADH + H+ (R00209, EC 1.2.1.104). Catalysed by pyruvate dehydrogenase E1 component subunit alpha: AZ30_05220; pyruvate dehydrogenase E1 component subunit beta: AZ30_05225; dihydrolipoyl dehydrogenase: AZ30_05235, AZ30_07745; pyruvate dehydrogenase E2 component (dihydrolipoyllysine-residue acetyltransferase): AZ30_05230.
  Pyruvate <=> Acetyl-CoA. 2 Reduced ferredoxin + Acetyl-CoA + CO2 + 2 H+ <=> 2 Oxidized ferredoxin + Pyruvate + CoA (R01196, EC 1.2.7.11). Catalysed by 2-oxoglutarate/2-oxoacid ferredoxin oxidoreductase subunit alpha: AZ30_06210; 2-oxoglutarate/2-oxoacid ferredoxin oxidoreductase subunit beta: AZ30_06215.
  L-Tyrosine <=> 3-(4-Hydroxyphenyl)pyruvate. L-Tyrosine + 2-Oxoglutarate <=> 3-(4-Hydroxyphenyl)pyruvate + L-Glutamate (R00734, EC 2.6.1.9). Catalysed by histidinol-phosphate aminotransferase: AZ30_03765, AZ30_13990.
  Dimethylallyl diphosphate <=> tRNA containing 6-isopentenyladenosine. Dimethylallyl diphosphate + tRNA adenine <=> Diphosphate + tRNA containing 6-isopentenyladenosine (R01122, EC 2.5.1.75). Catalysed by tRNA dimethylallyltransferase: AZ30_06275.
  (S)-2-Acetolactate <=> (R)-Acetoin. (S)-2-Acetolactate <=> (R)-Acetoin + CO2 (R02948, EC 4.1.1.5). Catalysed by acetolactate decarboxylase: AZ30_11670, AZ30_13610.
  Diacetyl <=> (S)-Acetoin. Diacetyl + NADH + H+ <=> (S)-Acetoin + NAD+ (R09078, EC 1.1.1.304). Catalysed by meso-butanediol dehydrogenase / (S,S)-butanediol dehydrogenase / diacetyl reductase: AZ30_00660.
  2-Oxoglutarate <=> Succinyl-CoA. 2 Reduced ferredoxin + Succinyl-CoA + CO2 + 2 H+ <=> 2 Oxidized ferredoxin + 2-Oxoglutarate + CoA (R01197, EC 1.2.7.11, 1.2.7.3). Catalysed by 2-oxoglutarate/2-oxoacid ferredoxin oxidoreductase subunit alpha: AZ30_06210; 2-oxoglutarate/2-oxoacid ferredoxin oxidoreductase subunit beta: AZ30_06215.
  2-Oxoglutarate <=> Succinyl-CoA. 2-Oxoglutarate + CoA + NAD+ <=> Succinyl-CoA + CO2 + NADH + H+ (R08549, EC 1.2.1.105). Catalysed by 2-oxoglutarate dehydrogenase E1 component: AZ30_06895; dihydrolipoyl dehydrogenase: AZ30_05235, AZ30_07745; 2-oxoglutarate dehydrogenase E2 component (dihydrolipoamide succinyltransferase): AZ30_06890.
  L-Glutamate <=> 2-Oxoglutarate. 2 L-Glutamate + NADP+ <=> L-Glutamine + 2-Oxoglutarate + NADPH + H+ (R00114, EC 1.4.1.13). Catalysed by glutamate synthase (NADPH) large chain: AZ30_02285; glutamate synthase (NADPH) small chain: AZ30_02290.
  L-Glutamate <=> N-Acetyl-L-glutamate. Acetyl-CoA + L-Glutamate <=> CoA + N-Acetyl-L-glutamate (R00259, EC 2.3.1.1). Catalysed by glutamate N-acetyltransferase / amino-acid N-acetyltransferase: AZ30_00950.
  N-Acetyl-L-glutamate <=> N-Acetyl-L-glutamate 5-phosphate. ATP + N-Acetyl-L-glutamate <=> ADP + N-Acetyl-L-glutamate 5-phosphate (R02649, EC 2.7.2.8). Catalysed by acetylglutamate kinase: AZ30_00945.
  Uroporphyrinogen I <=> Coproporphyrinogen I. Uroporphyrinogen I <=> Coproporphyrinogen I + 4 CO2 (R04972, EC 4.1.1.37). Catalysed by uroporphyrinogen decarboxylase: hemE.
  Coproporphyrinogen III <=> Coproporphyrin III. Coproporphyrinogen III + 3 Oxygen <=> Coproporphyrin III + 3 Hydrogen peroxide (R04178, EC 1.3.3.15). Catalysed by protoporphyrinogen/coproporphyrinogen III oxidase: AZ30_09310.
  Heme <=> Heme O. Heme + H2O + trans,trans-Farnesyl diphosphate <=> Heme O + Diphosphate (R07411, EC 2.5.1.141). Catalysed by heme o synthase: AZ30_05335.
  Heme O <=> Heme A. Heme O + H2O + 2 Acceptor <=> Heme A + 2 Reduced acceptor (R07412, EC 1.17.99.9). Catalysed by heme a synthase: AZ30_05330.
  Heme <=> 5-Oxo-delta-bilirubin. Heme + 5 Reduced acceptor + 4 Oxygen <=> 5-Oxo-delta-bilirubin + Fe2+ + Formaldehyde + 5 Acceptor + 4 H2O (R10468, EC 1.14.99.48). Catalysed by heme oxygenase (staphylobilin-producing): AZ30_00865, AZ30_05430.
  3-Phospho-D-glycerate <=> 3-Phospho-D-glyceroyl phosphate. ATP + 3-Phospho-D-glycerate <=> ADP + 3-Phospho-D-glyceroyl phosphate (R01512, EC 2.7.2.3). Catalysed by phosphoglycerate kinase: AZ30_04020.
  3-Phospho-D-glycerate <=> 3-Phosphonooxypyruvate. 3-Phospho-D-glycerate + NAD+ <=> 3-Phosphonooxypyruvate + NADH + H+ (R01513, EC 1.1.1.95). Catalysed by D-3-phosphoglycerate dehydrogenase / 2-oxoglutarate reductase: AZ30_08725.
  L-Serine <=> Pyruvate. L-Serine <=> Pyruvate + Ammonia (R00220, EC 4.3.1.17, 4.3.1.19). Catalysed by L-serine dehydratase: AZ30_13260, AZ30_13265; threonine dehydratase: AZ30_07025, AZ30_10875.
  L-Cystathionine <=> L-Cysteine. L-Cystathionine + H2O <=> L-Cysteine + Ammonia + 2-Oxobutanoate (R01001, EC 4.4.1.1). Catalysed by cystathionine gamma-lyase / homocysteine desulfhydrase: AZ30_02230.
  L-Cystathionine <=> L-Homocysteine. L-Cystathionine + H2O <=> L-Homocysteine + Ammonia + Pyruvate (R01286, EC 4.4.1.13). Catalysed by cysteine-S-conjugate beta-lyase: AZ30_01835.
  L-Homocysteine <=> L-Methionine. 5-Methyltetrahydrofolate + L-Homocysteine <=> Tetrahydrofolate + L-Methionine (R00946, EC 2.1.1.13). Catalysed by methionine synthase / methylenetetrahydrofolate reductase (NADH): AZ30_01830.
  2-(2'-Methylthio)ethylmalic acid <=> 3-(2'-Methylthio)ethylmalic acid (R08620, EC 4.2.1.170). Catalysed by 3-isopropylmalate/(R)-2-methylmalate dehydratase large subunit: AZ30_10865.
  2-Oxo-5-methylthiopentanoic acid <=> Homomethionine. 2-Oxo-5-methylthiopentanoic acid + L-Amino acid <=> Homomethionine + 2-Oxo acid (R08622, EC 2.6.1.-). Catalysed by branched-chain amino acid aminotransferase: AZ30_02805.
  L-Homocysteine <=> L-Methionine. 5-Methyltetrahydropteroyltri-L-glutamate + L-Homocysteine <=> Tetrahydropteroyltri-L-glutamate + L-Methionine (R04405, EC 2.1.1.14). Catalysed by 5-methyltetrahydropteroyltriglutamate--homocysteine methyltransferase: AZ30_01825.
  D-Glycerate <=> 2-Phospho-D-glycerate. D-Glycerate + ATP <=> 2-Phospho-D-glycerate + ADP (R08572, EC 2.7.1.165). Catalysed by glycerate 2-kinase: AZ30_03855, AZ30_12785.
  2-Phospho-D-glycerate <=> Phosphoenolpyruvate. 2-Phospho-D-glycerate <=> Phosphoenolpyruvate + H2O (R00658, EC 4.2.1.11). Catalysed by enolase 1/2/3: AZ30_04035.
  2-Phospho-D-glycerate <=> 3-Phospho-D-glycerate (R01518, EC 5.4.2.11, 5.4.2.12). Catalysed by 2,3-bisphosphoglycerate-dependent phosphoglycerate mutase: AZ30_01930, gpmA (AZ30_12705); 2,3-bisphosphoglycerate-independent phosphoglycerate mutase: AZ30_04030.
  Ammonia <=> Carbamoyl phosphate. ATP + Ammonia + HCO3- <=> ADP + Carbamoyl phosphate + H2O (R00150, EC 2.7.2.2). Catalysed by carbamate kinase: AZ30_00320, AZ30_05590, AZ30_13770.
  Ammonia <=> L-Glutamine. L-Glutamine + H2O <=> L-Glutamate + Ammonia (R00256, EC 3.5.1.2, 6.3.5.5). Catalysed by carbamoyl-phosphate synthase large subunit: AZ30_05775; carbamoyl-phosphate synthase small subunit: AZ30_05770; phosphoribosylformylglycinamidine synthase subunit PurQ / glutaminase: AZ30_05100.
  L-Proline <=> (S)-1-Pyrroline-5-carboxylate. L-Proline + NAD+ <=> (S)-1-Pyrroline-5-carboxylate + NADH + H+ (R01248, EC 1.5.1.2). Catalysed by pyrroline-5-carboxylate reductase: AZ30_07670.
  L-Proline <=> (S)-1-Pyrroline-5-carboxylate. L-Proline + NADP+ <=> (S)-1-Pyrroline-5-carboxylate + NADPH + H+ (R01251, EC 1.5.1.2). Catalysed by pyrroline-5-carboxylate reductase: AZ30_07670.
  L-Proline <=> (S)-1-Pyrroline-5-carboxylate. L-Proline + Quinone <=> (S)-1-Pyrroline-5-carboxylate + Hydroquinone (R01253, EC 1.5.5.2). Catalysed by proline dehydrogenase: AZ30_08935.
  ATP + Glycerol <=> ADP + sn-Glycerol 3-phosphate (R00847, EC 2.7.1.30). Catalysed by glycerol kinase: glpK (AZ30_06260).
  Links D-Glyceraldehyde and D-Glycerate. D-Glyceraldehyde + NAD+ + H2O <=> D-Glycerate + NADH + H+ (R01752, EC 1.2.1.3). Catalysed by aldehyde dehydrogenase (NAD+): AZ30_00875, AZ30_11205.
  Links Triacylglycerol and 1,2-Diacyl-sn-glycerol. Triacylglycerol + H2O <=> 1,2-Diacyl-sn-glycerol + Fatty acid (R02250, EC 3.1.1.3). Catalysed by triacylglycerol lipase: AZ30_01645, AZ30_13960.
  Phosphatidate <=> CDP-diacylglycerol. CTP + Phosphatidate <=> Diphosphate + CDP-diacylglycerol (R01799, EC 2.7.7.41). Catalysed by phosphatidate cytidylyltransferase: AZ30_06070.
  Phosphatidate <=> 1-Acyl-sn-glycerol 3-phosphate. Phosphatidate + CoA <=> 1-Acyl-sn-glycerol 3-phosphate + Acyl-CoA (R02241, EC 2.3.1.51). Catalysed by 1-acyl-sn-glycerol-3-phosphate acyltransferase: AZ30_08740.
  Phosphatidylcholine <=> 1,2-Diacyl-sn-glycerol. Phosphatidylcholine + H2O <=> 1,2-Diacyl-sn-glycerol + Choline phosphate (R01312, EC 3.1.4.3). Catalysed by phospholipase C: AZ30_10655.
  1,2-Diacyl-sn-glycerol <=> Phosphatidate. ATP + 1,2-Diacyl-sn-glycerol <=> ADP + Phosphatidate (R02240, EC 2.7.1.107). Catalysed by diacylglycerol kinase (ATP): AZ30_10120.
  Phosphatidylethanolamine <=> 1,2-Diacyl-sn-glycerol. Phosphatidylethanolamine + H2O <=> 1,2-Diacyl-sn-glycerol + Ethanolamine phosphate (R02052, EC 3.1.4.3). Catalysed by phospholipase C: AZ30_10655.
  ADP <=> ATP. ATP + NDP <=> ADP + Nucleoside triphosphate (R00331, EC 2.7.4.6). Catalysed by nucleoside-diphosphate kinase: AZ30_07175.
  L-Ornithine <=> L-Glutamate 5-semialdehyde. L-Ornithine + 2-Oxoglutarate <=> L-Glutamate 5-semialdehyde + L-Glutamate (R00667, EC 2.6.1.13). Catalysed by ornithine--oxo-acid transaminase: rocD (AZ30_00960), rocD (AZ30_04545).
  N-Acetyl-L-glutamate 5-semialdehyde <=> N-Acetyl-L-glutamate 5-phosphate. N-Acetyl-L-glutamate 5-semialdehyde + Orthophosphate + NADP+ <=> N-Acetyl-L-glutamate 5-phosphate + NADPH + H+ (R03443, EC 1.2.1.38). Catalysed by N-acetyl-gamma-glutamyl-phosphate reductase: AZ30_00955.
  sn-Glycerol 3-phosphate <=> Glycerone phosphate. sn-Glycerol 3-phosphate + NAD+ <=> Glycerone phosphate + NADH + H+ (R00842, EC 1.1.1.94). Catalysed by glycerol-3-phosphate dehydrogenase (NAD(P)+): gpsA (AZ30_07200).
  sn-Glycerol 3-phosphate <=> Glycerone phosphate. sn-Glycerol 3-phosphate + NADP+ <=> Glycerone phosphate + NADPH + H+ (R00844, EC 1.1.1.94). Catalysed by glycerol-3-phosphate dehydrogenase (NAD(P)+): gpsA.
  sn-Glycerol 3-phosphate <=> Glycerone phosphate. sn-Glycerol 3-phosphate + FAD <=> Glycerone phosphate + FADH2 (R00848, EC 1.1.5.3). Catalysed by glycerol-3-phosphate dehydrogenase: AZ30_06265.
  sn-Glycerol 3-phosphate <=> 1-Acyl-sn-glycerol 3-phosphate. Acyl phosphate + sn-Glycerol 3-phosphate <=> 1-Acyl-sn-glycerol 3-phosphate + Orthophosphate (R12241, EC 2.3.1.275). Catalysed by acyl phosphate:glycerol-3-phosphate acyltransferase: AZ30_06585.
  D-Ribulose 5-phosphate <=> D-Xylulose 5-phosphate (R01529, EC 5.1.3.1). Catalysed by ribulose-phosphate 3-epimerase: AZ30_05870.
  2-Polyprenyl-6-methoxy-1,4-benzoquinone <=> 2-Polyprenyl-3-methyl-6-methoxy-1,4-benzoquinone. 2-Polyprenyl-6-methoxy-1,4-benzoquinone + S-Adenosyl-L-methionine <=> 2-Polyprenyl-3-methyl-6-methoxy-1,4-benzoquinone + S-Adenosyl-L-homocysteine (R08774). Catalysed by demethylmenaquinone methyltransferase / 2-methoxy-6-polyprenyl-1,4-benzoquinol methylase: AZ30_07185.
  D-Fructose 6-phosphate <=> D-Fructose 1,6-bisphosphate. ATP + D-Fructose 6-phosphate <=> ADP + D-Fructose 1,6-bisphosphate (R00756, EC 2.7.1.11). Catalysed by 6-phosphofructokinase 1: AZ30_08605.
  D-Fructose 1,6-bisphosphate <=> Glycerone phosphate + D-Glyceraldehyde 3-phosphate (R01068, EC 4.1.2.13). Catalysed by fructose-bisphosphate aldolase, class I: AZ30_13635; fructose-bisphosphate aldolase, class II: AZ30_11220.
  D-Glyceraldehyde 3-phosphate <=> Glycerone phosphate (R01015, EC 5.3.1.1). Catalysed by triosephosphate isomerase (TIM): tpiA (AZ30_04025).
  D-Glyceraldehyde 3-phosphate <=> 3-Phospho-D-glyceroyl phosphate. D-Glyceraldehyde 3-phosphate + Orthophosphate + NAD+ <=> 3-Phospho-D-glyceroyl phosphate + NADH + H+ (R01061, EC 1.2.1.12, 1.2.1.59). Catalysed by glyceraldehyde 3-phosphate dehydrogenase (phosphorylating): gapA (AZ30_04015); glyceraldehyde-3-phosphate dehydrogenase (NAD(P)+) (phosphorylating): gapA (AZ30_08540).
  D-Glyceraldehyde 3-phosphate <=> 3-Phospho-D-glyceroyl phosphate. D-Glyceraldehyde 3-phosphate + Orthophosphate + NADP+ <=> 3-Phospho-D-glyceroyl phosphate + NADPH + H+ (R01063, EC 1.2.1.59). Catalysed by glyceraldehyde-3-phosphate dehydrogenase (NAD(P)+) (phosphorylating): gapA.
  D-Glyceraldehyde 3-phosphate + D-Fructose 6-phosphate <=> D-Erythrose 4-phosphate + D-Xylulose 5-phosphate. D-Fructose 6-phosphate + D-Glyceraldehyde 3-phosphate <=> D-Erythrose 4-phosphate + D-Xylulose 5-phosphate (R01067, EC 2.2.1.1). Catalysed by transketolase: AZ30_06535.
  D-Glyceraldehyde 3-phosphate + Sedoheptulose 7-phosphate <=> D-Xylulose 5-phosphate + D-Ribose 5-phosphate. Sedoheptulose 7-phosphate + D-Glyceraldehyde 3-phosphate <=> D-Ribose 5-phosphate + D-Xylulose 5-phosphate (R01641, EC 2.2.1.1). Catalysed by transketolase: AZ30_06535.
  D-Ribose 5-phosphate <=> 5-Phospho-alpha-D-ribose 1-diphosphate. ATP + D-Ribose 5-phosphate <=> AMP + 5-Phospho-alpha-D-ribose 1-diphosphate (R01049, EC 2.7.6.1). Catalysed by ribose-phosphate pyrophosphokinase: AZ30_02450.
  D-Ribose 5-phosphate <=> D-Ribulose 5-phosphate (R01056, EC 5.3.1.6). Catalysed by ribose 5-phosphate isomerase A: AZ30_12305.
  D-Glyceraldehyde 3-phosphate + Sedoheptulose 7-phosphate <=> D-Erythrose 4-phosphate + D-Fructose 6-phosphate. Sedoheptulose 7-phosphate + D-Glyceraldehyde 3-phosphate <=> D-Erythrose 4-phosphate + D-Fructose 6-phosphate (R08575, EC 2.2.1.2). Catalysed by transaldolase: AZ30_09015.
  D-Fructose 6-phosphate <=> D-Fructose 1,6-bisphosphate. D-Fructose 1,6-bisphosphate + H2O <=> D-Fructose 6-phosphate + Orthophosphate (R00762, EC 3.1.3.11). Catalysed by fructose-1,6-bisphosphatase III: AZ30_13190.
  2-Oxoadipate <=> Glutaryl-CoA. 2-Oxoadipate + CoA + NAD+ <=> Glutaryl-CoA + CO2 + NADH + H+ (R01933, EC 1.2.1.-). Catalysed by dihydrolipoyl dehydrogenase: AZ30_05235, AZ30_07745; 2-oxoglutarate dehydrogenase E2 component (dihydrolipoamide succinyltransferase): AZ30_06890.
  Glutaryl-CoA <=> Crotonoyl-CoA. Glutaryl-CoA + Electron-transferring flavoprotein <=> Crotonoyl-CoA + Reduced electron-transferring flavoprotein + CO2 (R02488, EC 1.3.8.6). Catalysed by glutaryl-CoA dehydrogenase: AZ30_01170.
  Indole <=> L-Tryptophan. L-Serine + Indole <=> L-Tryptophan + H2O (R00674, EC 4.2.1.20). Catalysed by tryptophan synthase alpha chain: AZ30_06690; tryptophan synthase beta chain: AZ30_06685.
  2,3,4,5-Tetrahydrodipicolinate <=> N-Acetyl-L-2-amino-6-oxopimelate. 2,3,4,5-Tetrahydrodipicolinate + Acetyl-CoA + H2O <=> N-Acetyl-L-2-amino-6-oxopimelate + CoA (R04364, EC 2.3.1.89). Catalysed by tetrahydrodipicolinate N-acetyltransferase: AZ30_06805.
  L-Arginine <=> Urea + L-Ornithine. L-Arginine + H2O <=> L-Ornithine + Urea (R00551, EC 3.5.3.1). Catalysed by arginase: AZ30_11400.
  L-Arginine <=> L-Citrulline. L-Arginine + H2O <=> L-Citrulline + Ammonia (R00552, EC 3.5.3.6). Catalysed by arginine deiminase: AZ30_00340, AZ30_13785.
  Prephenate <=> 3-(4-Hydroxyphenyl)pyruvate. Prephenate + NAD+ <=> 3-(4-Hydroxyphenyl)pyruvate + CO2 + NADH + H+ (R01728, EC 1.3.1.12). Catalysed by prephenate dehydrogenase: AZ30_06650.
  Isocitrate <=> Oxalosuccinate. Isocitrate + NADP+ <=> Oxalosuccinate + NADPH + H+ (R01899, EC 1.1.1.42). Catalysed by isocitrate dehydrogenase: AZ30_08575.
  Oxalosuccinate <=> 2-Oxoglutarate. Oxalosuccinate <=> 2-Oxoglutarate + CO2 (R00268, EC 1.1.1.42). Catalysed by isocitrate dehydrogenase: AZ30_08575.
  (S)-Malate <=> Oxaloacetate. (S)-Malate + Quinone <=> Oxaloacetate + Hydroquinone (R00361, EC 1.1.5.4). Catalysed by malate dehydrogenase (quinone): AZ30_12450, AZ30_13640.
  (S)-Malate <=> Fumarate. (S)-Malate <=> Fumarate + H2O (R01082, EC 4.2.1.2). Catalysed by fumarate hydratase, class II: fumC (AZ30_09405).
  D-Glucose 1-phosphate <=> alpha-D-Glucose 6-phosphate (R00959, EC 5.4.2.2). Catalysed by phosphoglucomutase: AZ30_13060.
  alpha-D-Glucose 6-phosphate <=> beta-D-Glucose 6-phosphate (R02739, EC 5.3.1.9). Catalysed by glucose-6-phosphate isomerase: AZ30_04570.
  beta-D-Glucose 6-phosphate <=> D-Glucono-1,5-lactone 6-phosphate. beta-D-Glucose 6-phosphate + NADP+ <=> D-Glucono-1,5-lactone 6-phosphate + NADPH + H+ (R02736, EC 1.1.1.363, 1.1.1.49). Catalysed by glucose-6-phosphate 1-dehydrogenase: AZ30_07680.
  D-Glucono-1,5-lactone 6-phosphate <=> 6-Phospho-D-gluconate. D-Glucono-1,5-lactone 6-phosphate + H2O <=> 6-Phospho-D-gluconate (R02035, EC 3.1.1.31). Catalysed by 6-phosphogluconolactonase: AZ30_10245.
  6-Phospho-D-gluconate <=> D-Ribulose 5-phosphate. 6-Phospho-D-gluconate + NADP+ <=> D-Ribulose 5-phosphate + CO2 + NADPH + H+ (R01528, EC 1.1.1.44). Catalysed by 6-phosphogluconate dehydrogenase: AZ30_07705.
  6-Phospho-D-gluconate <=> D-Ribulose 5-phosphate. 6-Phospho-D-gluconate + NAD+ <=> D-Ribulose 5-phosphate + CO2 + NADH + H+ (R10221, EC 1.1.1.343). Catalysed by 6-phosphogluconate dehydrogenase: AZ30_07705.
  beta-D-Glucose 6-phosphate <=> D-Glucono-1,5-lactone 6-phosphate. beta-D-Glucose 6-phosphate + NAD+ <=> D-Glucono-1,5-lactone 6-phosphate + NADH + H+ (R10907, EC 1.1.1.363). Catalysed by glucose-6-phosphate 1-dehydrogenase: AZ30_07680.
  alpha-D-Glucose 6-phosphate <=> beta-D-Fructose 6-phosphate (R02740, EC 5.3.1.9). Catalysed by glucose-6-phosphate isomerase: AZ30_04570.
  alpha-D-Glucose 6-phosphate <=> D-Fructose 6-phosphate (R13199, EC 5.3.1.9). Catalysed by glucose-6-phosphate isomerase: AZ30_04570.
  D-Glucose 1-phosphate <=> D-Glucose 6-phosphate (R08639, EC 5.4.2.2). Catalysed by phosphoglucomutase: AZ30_13060.
  D-Glucose 6-phosphate <=> D-Glucose. ATP + D-Glucose <=> ADP + D-Glucose 6-phosphate (R00299, EC 2.7.1.2). Catalysed by glucokinase: AZ30_07885.
  D-Gluconic acid <=> 6-Phospho-D-gluconate. ATP + D-Gluconic acid <=> ADP + 6-Phospho-D-gluconate (R01737, EC 2.7.1.12). Catalysed by gluconokinase: AZ30_13130.
  D-Glucose 6-phosphate <=> D-Fructose 6-phosphate (R00771, EC 5.3.1.9). Catalysed by glucose-6-phosphate isomerase: AZ30_04570.
  1D-myo-Inositol 3-phosphate <=> myo-Inositol. 1D-myo-Inositol 3-phosphate + H2O <=> myo-Inositol + Orthophosphate (R01187, EC 3.1.3.25). Catalysed by myo-inositol-1(or 4)-monophosphatase: AZ30_05290, AZ30_12180.
  L-Homoserine <=> O-Succinyl-L-homoserine. Succinyl-CoA + L-Homoserine <=> CoA + O-Succinyl-L-homoserine (R01777, EC 2.3.1.46). Catalysed by homoserine O-acetyltransferase/O-succinyltransferase: AZ30_00060.
  O-Succinyl-L-homoserine <=> Succinate + L-Cystathionine. O-Succinyl-L-homoserine + L-Cysteine <=> L-Cystathionine + Succinate (R03260, EC 2.5.1.48). Catalysed by cystathionine gamma-synthase: AZ30_01840.
  Succinate <=> Succinyl-CoA. ATP + Succinate + CoA <=> ADP + Orthophosphate + Succinyl-CoA (R00405, EC 6.2.1.5). Catalysed by succinyl-CoA synthetase alpha subunit: AZ30_05990; succinyl-CoA synthetase beta subunit: sucC (AZ30_05985).
  Succinate <=> Fumarate. Quinone + Succinate <=> Hydroquinone + Fumarate (R02164, EC 1.3.5.1). Catalysed by succinate dehydrogenase flavoprotein subunit: sdhA (AZ30_05490); succinate dehydrogenase iron-sulfur subunit: sdhB (AZ30_05495); succinate dehydrogenase cytochrome b subunit: AZ30_05485.
  L-Threonine <=> Glycine. L-Threonine <=> Glycine + Acetaldehyde (R00751, EC 4.1.2.48). Catalysed by threonine aldolase: AZ30_06400.
  L-Threonine <=> 2-Oxobutanoate. L-Threonine <=> 2-Oxobutanoate + Ammonia (R00996, EC 4.3.1.19). Catalysed by threonine dehydratase: AZ30_07025, AZ30_10875.
  Penicillin <=> 6-Aminopenicillanate. Penicillin + H2O <=> Carboxylate + 6-Aminopenicillanate (R02170, EC 3.5.1.11). Catalysed by penicillin V amidase: AZ30_01390.
  Fe-coproporphyrin III <=> Coproporphyrin III. Fe-coproporphyrin III + 2 H+ <=> Coproporphyrin III + Fe2+ (R11329, EC 4.99.1.9). Catalysed by protoporphyrin/coproporphyrin ferrochelatase: AZ30_09315.
  Aminofructose 6-phosphate <=> Iminoerythrose 4-phosphate. Aminofructose 6-phosphate + D-Ribose 5-phosphate <=> Iminoerythrose 4-phosphate + Sedoheptulose 7-phosphate (R06590, EC 2.2.1.1). Catalysed by transketolase: AZ30_06535.
  4,4'-Diaponeurosporene <=> 4,4'-Diaponeurosporenic acid. 4,4'-Diaponeurosporene + 3 Reduced acceptor + 3 Oxygen <=> 4,4'-Diaponeurosporenic acid + 3 Acceptor + 4 H2O (R07654). Catalysed by diapolycopene oxygenase: AZ30_13435.
  4,4'-Diaponeurosporene <=> 4,4'-Diapolycopene. 4,4'-Diaponeurosporene + FAD <=> 4,4'-Diapolycopene + FADH2 (R09746, EC 1.3.8.2). Catalysed by 4,4'-diapophytoene desaturase: AZ30_13420.
  4,4'-Diapolycopene <=> 4,4'-Diapolycopenedial. 4,4'-Diapolycopene + 4 Reduced acceptor + 4 Oxygen <=> 4,4'-Diapolycopenedial + 4 Acceptor + 6 H2O (R09671, EC 1.14.99.44). Catalysed by diapolycopene oxygenase: AZ30_13435.
  4,4'-Diapolycopenedial <=> 4,4'-Diapolycopene-4,4'-dioate. 4,4'-Diapolycopenedial + 2 H2O + 2 Acceptor <=> 4,4'-Diapolycopene-4,4'-dioate + 2 Reduced acceptor (R11914, EC 1.2.99.10). Catalysed by 4,4'-diapolycopenoate synthase / 4,4'-diaponeurosporenal dehydrogenase: AZ30_10235.
  AMP <=> ADP. ATP + AMP <=> 2 ADP (R00127, EC 2.7.4.3). Catalysed by adenylate kinase: AZ30_11780.
  IMP <=> 1-(5'-Phosphoribosyl)-5-formamido-4-imidazolecarboxamide. IMP + H2O <=> 1-(5'-Phosphoribosyl)-5-formamido-4-imidazolecarboxamide (R01127, EC 3.5.4.10). Catalysed by phosphoribosylaminoimidazolecarboxamide formyltransferase / IMP cyclohydrolase: AZ30_05125.
  IMP <=> Xanthosine 5'-phosphate. IMP + NAD+ + H2O <=> Xanthosine 5'-phosphate + NADH + H+ (R01130, EC 1.1.1.205). Catalysed by IMP dehydrogenase: AZ30_01995.
  Xanthosine 5'-phosphate <=> Xanthine. Xanthosine 5'-phosphate + Diphosphate <=> Xanthine + 5-Phospho-alpha-D-ribose 1-diphosphate (R02142, EC 2.4.2.22, 2.4.2.8). Catalysed by hypoxanthine phosphoribosyltransferase: AZ30_02500; xanthine phosphoribosyltransferase: AZ30_01985.
  Xanthosine <=> Xanthine. Xanthosine + Orthophosphate <=> Xanthine + alpha-D-Ribose 1-phosphate (R02297, EC 2.4.2.1). Catalysed by purine-nucleoside phosphorylase: deoD (AZ30_00705), deoD (AZ30_11285).
  L-Asparagine <=> L-Aspartate. L-Asparagine + H2O <=> L-Aspartate + Ammonia (R00485, EC 3.5.1.1). Catalysed by L-asparaginase: AZ30_07220.
  (S)-Lactate <=> Pyruvate. (S)-Lactate + NAD+ <=> Pyruvate + NADH + H+ (R00703, EC 1.1.1.27). Catalysed by L-lactate dehydrogenase: AZ30_01210, AZ30_13615.
  Ethanol <=> Acetaldehyde. Ethanol + NAD+ <=> Acetaldehyde + NADH + H+ (R00754, EC 1.1.1.1). Catalysed by acetaldehyde dehydrogenase / alcohol dehydrogenase: AZ30_00780; alcohol dehydrogenase, propanol-preferring: adhP (AZ30_03105).
  5-Phosphoribosylamine <=> 5-Phospho-alpha-D-ribose 1-diphosphate. 5-Phosphoribosylamine + Diphosphate + L-Glutamate <=> L-Glutamine + 5-Phospho-alpha-D-ribose 1-diphosphate + H2O (R01072, EC 2.4.2.14). Catalysed by amidophosphoribosyltransferase: AZ30_05110.
  L-Leucine <=> 4-Methyl-2-oxopentanoate. L-Leucine + 2-Oxoglutarate <=> 4-Methyl-2-oxopentanoate + L-Glutamate (R01090, EC 2.6.1.42). Catalysed by branched-chain amino acid aminotransferase: AZ30_02805.
  alpha-D-Glucose <=> beta-D-Glucose (R01602, EC 5.1.3.3). Catalysed by aldose 1-epimerase: AZ30_12315.
  beta-D-Glucose <=> beta-D-Glucose 6-phosphate. ATP + beta-D-Glucose <=> ADP + beta-D-Glucose 6-phosphate (R01600, EC 2.7.1.2). Catalysed by glucokinase: AZ30_07885.
  Apo-[acyl-carrier protein] <=> Acyl-carrier protein. CoA + Apo-[acyl-carrier protein] <=> Adenosine 3',5'-bisphosphate + Acyl-carrier protein (R01625, EC 2.7.8.7). Catalysed by holo-[acyl-carrier protein] synthase: AZ30_10955.
  alpha-D-Glucose <=> alpha-D-Glucose 6-phosphate. ATP + alpha-D-Glucose <=> ADP + alpha-D-Glucose 6-phosphate (R01786, EC 2.7.1.2). Catalysed by glucokinase: AZ30_07885.
  (R,R)-Butane-2,3-diol <=> (R)-Acetoin. (R,R)-Butane-2,3-diol + NAD+ <=> (R)-Acetoin + NADH + H+ (R02946, EC 1.1.1.4). Catalysed by meso-butanediol dehydrogenase / (S,S)-butanediol dehydrogenase / diacetyl reductase: AZ30_00660.
  Links (S)-2-Methylbutanoyl-CoA and CoA. (S)-2-Methylbutanoyl-CoA + Enzyme N6-(dihydrolipoyl)lysine <=> CoA + [Dihydrolipoyllysine-residue (2-methylpropanoyl)transferase] S-(2-methylbutanoyl)dihydrolipoyllysine (R03174, EC 2.3.1.168). Catalysed by 2-oxoisovalerate dehydrogenase E2 component (dihydrolipoyl transacylase): AZ30_07730.
  (S,S)-Butane-2,3-diol <=> (S)-Acetoin. (S,S)-Butane-2,3-diol + NAD+ <=> (S)-Acetoin + NADH + H+ (R03707, EC 1.1.1.76). Catalysed by meso-butanediol dehydrogenase / (S,S)-butanediol dehydrogenase / diacetyl reductase: AZ30_00660.
  5-Phosphoribosylamine <=> 5'-Phosphoribosylglycinamide. ATP + 5-Phosphoribosylamine + Glycine <=> ADP + Orthophosphate + 5'-Phosphoribosylglycinamide (R04144, EC 6.3.4.13). Catalysed by phosphoribosylamine---glycine ligase: AZ30_05130.
  5'-Phosphoribosylglycinamide <=> 5'-Phosphoribosyl-N-formylglycinamide. 10-Formyltetrahydrofolate + 5'-Phosphoribosylglycinamide <=> Tetrahydrofolate + 5'-Phosphoribosyl-N-formylglycinamide (R04325, EC 2.1.2.2). Catalysed by phosphoribosylglycinamide formyltransferase 1: AZ30_05120.
  5'-Phosphoribosyl-N-formylglycinamide <=> 2-(Formamido)-N1-(5'-phosphoribosyl)acetamidine. ATP + 5'-Phosphoribosyl-N-formylglycinamide + L-Glutamine + H2O <=> ADP + Orthophosphate + 2-(Formamido)-N1-(5'-phosphoribosyl)acetamidine + L-Glutamate (R04463, EC 6.3.5.3). Catalysed by phosphoribosylformylglycinamidine synthase subunit PurS: AZ30_05095; phosphoribosylformylglycinamidine synthase subunit PurQ / glutaminase: AZ30_05100; phosphoribosylformylglycinamidine synthase subunit PurL: AZ30_05105.
  2-(Formamido)-N1-(5'-phosphoribosyl)acetamidine <=> Aminoimidazole ribotide. ATP + 2-(Formamido)-N1-(5'-phosphoribosyl)acetamidine <=> ADP + Orthophosphate + Aminoimidazole ribotide (R04208, EC 6.3.3.1). Catalysed by phosphoribosylformylglycinamidine cyclo-ligase: AZ30_05115.
  Aminoimidazole ribotide <=> 5-Carboxyamino-1-(5-phospho-D-ribosyl)imidazole. ATP + Aminoimidazole ribotide + HCO3- <=> ADP + Orthophosphate + 5-Carboxyamino-1-(5-phospho-D-ribosyl)imidazole (R07404, EC 6.3.4.18). Catalysed by 5-(carboxyamino)imidazole ribonucleotide synthase: AZ30_05085.
  5-Carboxyamino-1-(5-phospho-D-ribosyl)imidazole <=> 1-(5-Phospho-D-ribosyl)-5-amino-4-imidazolecarboxylate (R07405, EC 5.4.99.18). Catalysed by 5-(carboxyamino)imidazole ribonucleotide mutase: AZ30_05080.
  1-(5-Phospho-D-ribosyl)-5-amino-4-imidazolecarboxylate <=> 1-(5'-Phosphoribosyl)-5-amino-4-(N-succinocarboxamide)-imidazole. ATP + 1-(5-Phospho-D-ribosyl)-5-amino-4-imidazolecarboxylate + L-Aspartate <=> ADP + Orthophosphate + 1-(5'-Phosphoribosyl)-5-amino-4-(N-succinocarboxamide)-imidazole (R04591, EC 6.3.2.6). Catalysed by phosphoribosylaminoimidazole-succinocarboxamide synthase: AZ30_05090.
  1-(5'-Phosphoribosyl)-5-amino-4-(N-succinocarboxamide)-imidazole <=> 1-(5'-Phosphoribosyl)-5-amino-4-imidazolecarboxamide. 1-(5'-Phosphoribosyl)-5-amino-4-(N-succinocarboxamide)-imidazole <=> Fumarate + 1-(5'-Phosphoribosyl)-5-amino-4-imidazolecarboxamide (R04559, EC 4.3.2.2). Catalysed by adenylosuccinate lyase: AZ30_10170.
  1-(5'-Phosphoribosyl)-5-amino-4-imidazolecarboxamide <=> 1-(5'-Phosphoribosyl)-5-formamido-4-imidazolecarboxamide. 10-Formyltetrahydrofolate + 1-(5'-Phosphoribosyl)-5-amino-4-imidazolecarboxamide <=> Tetrahydrofolate + 1-(5'-Phosphoribosyl)-5-formamido-4-imidazolecarboxamide (R04560, EC 2.1.2.3). Catalysed by phosphoribosylaminoimidazolecarboxamide formyltransferase / IMP cyclohydrolase: AZ30_05125.
  N6-Acetyl-LL-2,6-diaminoheptanedioate <=> N-Acetyl-L-2-amino-6-oxopimelate. N6-Acetyl-LL-2,6-diaminoheptanedioate + 2-Oxoglutarate <=> N-Acetyl-L-2-amino-6-oxopimelate + L-Glutamate (R04467, EC 2.6.1.-). Catalysed by aminotransferase: AZ30_05010.
  2-Octaprenyl-6-methoxy-1,4-benzoquinone <=> 2-Octaprenyl-3-methyl-6-methoxy-1,4-benzoquinone. 2-Octaprenyl-6-methoxy-1,4-benzoquinone + S-Adenosyl-L-methionine <=> 2-Octaprenyl-3-methyl-6-methoxy-1,4-benzoquinone + S-Adenosyl-L-homocysteine (R04990). Catalysed by demethylmenaquinone methyltransferase / 2-methoxy-6-polyprenyl-1,4-benzoquinol methylase: AZ30_07185.
  meso-2,3-Butanediol <=> (R)-Acetoin. meso-2,3-Butanediol + NAD+ <=> (R)-Acetoin + NADH + H+ (R10505, EC 1.1.1.-). Catalysed by meso-butanediol dehydrogenase / (S,S)-butanediol dehydrogenase / diacetyl reductase: AZ30_00660.
  UDP-glucose <=> D-Glucose 1-phosphate. UTP + D-Glucose 1-phosphate <=> Diphosphate + UDP-glucose (R00289, EC 2.7.7.9). Catalysed by UTP--glucose-1-phosphate uridylyltransferase: AZ30_13105.
  Sucrose <=> D-Fructose. Sucrose + H2O <=> D-Fructose + D-Glucose (R00801, EC 3.2.1.20, 3.2.1.26). Catalysed by alpha-glucosidase: AZ30_07690; beta-fructofuranosidase: AZ30_10770.
  (S)-3-Methyl-2-oxopentanoic acid + Enzyme N6-(lipoyl)lysine <=> [Dihydrolipoyllysine-residue (2-methylpropanoyl)transferase] S-(2-methylbutanoyl)dihydrolipoyllysine + CO2 (R04225, EC 1.2.4.4). Catalysed by 2-oxoisovalerate dehydrogenase E1 component subunit alpha: AZ30_07740; 2-oxoisovalerate dehydrogenase E1 component subunit beta: AZ30_07735.
  Enzyme N6-(dihydrolipoyl)lysine + NAD+ <=> Enzyme N6-(lipoyl)lysine + NADH + H+ (R07618, EC 1.8.1.4). Catalysed by dihydrolipoyl dehydrogenase: AZ30_05235, AZ30_07745.
  Sinigrin-6-phosphate + H2O <=> Allyl isothiocyanate + Sulfate + D-Glucose 6-phosphate (R13792, EC 3.2.1.86). Catalysed by 6-phospho-beta-glucosidase: AZ30_01335.

## Other genes on the map
  AZ30_10205: nitric oxide synthase [K00491; EC 1.14.14.47]
  AZ30_05905: phosphate acyltransferase [K03621; EC 2.3.1.274]
  AZ30_09720: cell wall hydrolase [K23989; EC 3.2.1.96]

## Modules complete in this genome
  Valine/isoleucine biosynthesis, pyruvate => valine / 2-oxobutanoate => isoleucine (M00019)
  Cysteine biosynthesis, serine => cysteine (M00021)
  Shikimate pathway, phosphoenolpyruvate + erythrose-4P => chorismate (M00022)
  Tryptophan biosynthesis, chorismate => tryptophan (M00023)
  Riboflavin biosynthesis, plants and bacteria, GTP => riboflavin/FMN/FAD (M00125)
  C10-C20 isoprenoid biosynthesis, bacteria (M00364)
  Menaquinone biosynthesis, chorismate (+ polyprenyl-PP) => menaquinol (M00116)
  Pantothenate biosynthesis, valine/L-aspartate => pantothenate (M00119)
  Threonine biosynthesis, aspartate => homoserine => threonine (M00018)
  Leucine biosynthesis, 2-oxoisovalerate => 2-oxoisocaproate (M00432)
  Staphyloferrin B biosynthesis, L-serine => staphyloferrin B (M00875)
  Staphyloferrin A biosynthesis, L-ornithine => staphyloferrin A (M00876)
  Staphyloxanthin biosynthesis, bacteria, farnesyl-PP => staphyloxanthin (M01038)
